Tepidimicrobiaceae_MAG_10_testmultiplegenomes (TheMEMOLab/SalmonMicrobialGenomeAtlas_SMGA): Glutamate metabolism
Organism: an organism or community that the file does not name
4 reactions and 3 genes.

1. glutamate racemase, EC 5.1.1.3
   D-Glutamate <=> L-glutamate  (cytosol)

2. L-Alanine Transaminase, EC 2.6.1.2
   2-Oxoglutarate + L-alanine <=> L-glutamate + Pyruvate  (cytosol)
   Genes: Tepidimicrobiaceae_MAG_10__testmultiplegenomes.RAST.CDS.1151

3. Glutamine Synthetase, EC 6.3.1.2
   ATP + L-glutamate + Ammonium => ADP + L-glutamine + H+ + phosphate  (cytosol)
   Genes: Tepidimicrobiaceae_MAG_10__testmultiplegenomes.RAST.CDS.551

4. glutamate dehydrogenase (NAD), EC 1.4.1.2, 1.4.1.3, 1.4.1.4
   L-glutamate + H2O + NAD+ => 2-Oxoglutarate + H+ + NADH + Ammonium  (cytosol)
   Genes: Tepidimicrobiaceae_MAG_10__testmultiplegenomes.RAST.CDS.3